One subsystem of GCA_003315195.1 (dienerlab/2026_strain_course), a genome-scale metabolic model of an organism or community that the file does not name: 7 reactions and 2 genes.

1. fumarate reductase, EC 1.3.5.1
   Fumarate + Menaquinol 8 -> Succinate + Menaquinone 8  (cytosol)
   Genes: QNRV01000004_1_27 or QNRV01000004_1_28

2. fumarate reductase complex (i.e. FRD, involved in anaerobic respiration, repressed in aerobic respiration), EC 1.3.5.1
   Succinate + Ubiquinone-8 -> Fumarate + Ubiquinol-8  (cytosol)
   Genes: QNRV01000004_1_27 or QNRV01000004_1_28

3. fumarate reductase, EC 1.3.5.1
   Fumarate + 2-Demethylmenaquinol 8 -> Succinate + 2-Demethylmenaquinone 8  (cytosol)
   Genes: QNRV01000004_1_27 or QNRV01000004_1_28

4. Succinic dehydrogenase, EC 1.3.5.1
   Succinate + Ubiquinone-6 -> Fumarate + Ubiquinol-6  (cytosol)
   Genes: QNRV01000004_1_27 or QNRV01000004_1_28

5. fumarate reductase, EC 1.3.5.1
   Fumarate + Menaquinol6 -> Succinate + Menaquinone6  (cytosol)
   Genes: QNRV01000004_1_27 or QNRV01000004_1_28

6. succinate dehydrogenase (menaquinol 7:0 proton), EC 1.3.5.1
   Fumarate [cytosol] + mql7 [extracellular space] <-> Succinate [cytosol] + Menaquinone 7 [extracellular space]
   Genes: QNRV01000004_1_27 or QNRV01000004_1_28

7. succinate dehydrogenase (methylmenaquinol 7: 0proton), EC 1.3.5.1
   Fumarate [cytosol] + methymenaquinol 7 [extracellular space] -> Succinate [cytosol] + methylmenaquinone 7 [extracellular space]
   Genes: QNRV01000004_1_27 or QNRV01000004_1_28

Genes: QNRV01000004_1_27, QNRV01000004_1_28

Subsystem: succinate to plastoquinol oxidase